AGORA2 Bacillus cereus VD169: Fructose and mannose metabolism
Organism: Bacillus cereus VD169
16 reactions and 31 genes.

reaction | equation | compartment | EC | gene rule | PMID
ETLPT: ATP:erythritol 4-phosphotransferase | ATP + Erythritol ⇌ ADP + D-Erythritol 4-phosphate | cytosol | - | IKA_RS04775 or WP_000760010.1 | -
FBA2: D-Fructose 1-Phosphate D-Glyceraldehyde-3-Phosphate-Lyase | D-Fructose 1-phosphate ⇌ Dihydroxyacetone phosphate + D-Glyceraldehyde | cytosol | 4.1.2.13 | IKA_RS25555 | -
TRIOK: Triokinase | ATP + D-Glyceraldehyde → ADP + Glyceraldehyde 3-phosphate + H+ | cytosol | 2.7.1.28 | IKA_RS10300 or WP_000869587.1 or IKA_RS01160 or IKA_RS06310 or IKA_RS12465 or IKA_RS03485 or IKA_RS00435 | -
FBP26: Fructose-2, 6-Bisphosphate 2-Phosphatase | beta-D-fructofuranose 2,6-bisphosphate(4-) + H2O → D-Fructose 6-phosphate + phosphate | cytosol | 3.1.3.46 | IKA_RS19250 or IKA_RS14455 | -
ADP1P: ADP:D-fructose-6-phosphate 1-phosphotransferase | ADP + D-Fructose 6-phosphate ⇌ AMP + D-Fructose 1,6-bisphosphate + H+ | cytosol | - | IKA_RS02845 or WP_001132865.1 | -
ITPF6PT: ITP:D-fructose-6-phosphate 1-phosphotransferase | D-Fructose 6-phosphate + ITP(3-) ⇌ D-Fructose 1,6-bisphosphate + H+ + IDP(3-) | cytosol | - | WP_000148218.1 or IKA_RS26400 or IKA_RS26405 | -
MAN6PI: Mannose-6-Phosphate Isomerase | D-Mannose 6-phosphate ⇌ D-Fructose 6-phosphate | cytosol | 5.3.1.8 | IKA_RS13685 or IKA_RS15000 | -
r0191: UTP:D-Fructose-6-Phosphate 1-Phosphotransferase | D-Fructose 6-phosphate + UTP → D-Fructose 1,6-bisphosphate + H+ + UDP | cytosol | - | IKA_RS26400 or IKA_RS26405 or WP_000148218.1 | -
FK: Fucokinase | ATP + L-fucose → ADP + L-Fucose 1-phosphate + H+ | cytosol | 2.7.1.52 | IKA_RS17295 or WP_000640859.1 | -
MAN1PT: mannose-1-phosphate guanylyltransferase | GTP + H+ + D-Mannose 1-phosphate → GDP-alpha-D-mannose(2-) + Diphosphate | cytosol | 2.7.7.13 | IKA_RS20115 or IKA_RS20115 | -
PMANM: Phosphomannomutase | D-Mannose 1-phosphate ⇌ D-Mannose 6-phosphate | cytosol | 5.4.2.8 | IKA_RS20115 | -
SBTD_D2: D-Sorbitol Dehydrogenase (D-Fructose Producing) | NAD+ + D-glucitol → D-Fructose + H+ + NADH | cytosol | 1.1.1.14, 1.1.1.15 | IKA_RS28050 | -
HEX7: Hexokinase (D-Fructose:ATP) | ATP + D-Fructose → ADP + D-Fructose 6-phosphate + H+ | cytosol | 2.7.1.1, 2.7.1.4 | WP_001246641.1 or IKA_RS03425 | -
XYLI2: xylose isomerase | D-glucose ⇌ D-Fructose | cytosol | 5.3.1.5 | WP_000103654.1 or IKA_RS23520 | -
SCALDOR: salicylaldehyde:NAD+ oxidoreductase | H2O + NAD+ + Salicylaldehyde ⇌ 2 H+ + NADH + Salicylic acid, o-Hydroxybenzoic acid | cytosol | - | IKA_RS10935 or WP_000414846.1 or IKA_RS17705 or WP_000591709.1 | -
r0612: UTP:D-Tagatose 6-phosphate 1-phosphotransferase | D-Tagatose 6-phosphate + UTP ⇌ H+ + D-Tagatose 1,6-biphosphate + UDP | cytosol | - | WP_000148218.1 or IKA_RS26405 or IKA_RS26400 | -

Genes: IKA_RS02845, WP_001132865.1, IKA_RS04775, WP_000760010.1, IKA_RS25555, IKA_RS19250, IKA_RS14455, IKA_RS17295, WP_000640859.1, WP_001246641.1, IKA_RS03425, WP_000148218.1, IKA_RS26400, IKA_RS26405, IKA_RS20115, IKA_RS13685, IKA_RS15000, IKA_RS28050, IKA_RS10935, WP_000414846.1, IKA_RS17705, WP_000591709.1, IKA_RS10300, WP_000869587.1, IKA_RS01160, IKA_RS06310, IKA_RS12465, IKA_RS03485, IKA_RS00435, WP_000103654.1, IKA_RS23520